One subsystem of GCA_000010425.1 (dienerlab/2026_strain_course), a genome-scale metabolic model of an organism or community that the file does not name: 8 reactions and 7 genes.

reaction | equation | compartment | EC | gene rule | PMID
L-Asparagine amidohydrolase | H2O + L-Asparagine → NH3 + L-Aspartate | cytosol | 3.5.1.38, 3.5.1.2 | AP009256_1_1166 or AP009256_1_60 | -
L-Aspartate ammonia-lyase | L-Aspartate → NH3 + Fumarate | cytosol | 3.5.1.38, 3.5.1.2 | AP009256_1_1166 or AP009256_1_60 | -
D-Glutamine amidohydrolase | H2O + D-Glutamine → NH3 + D-Glutamate | cytosol | 3.5.1.38, 3.5.1.2 | AP009256_1_1166 or AP009256_1_60 | -
glutamine synthetase, putative | ATP + NH3 + Undecaprenyl-diphospho-N-acetylmuramoyl-(N-acetylglucosamine)-L-alanyl-D-glutamyl-L-lysyl-D-alanyl-D-alanine → Phosphate + H+ + ADP + Undecaprenyl-diphospho-N-acetylmuramoyl-(N-acetylglucosamine)-L-alanyl-D-glutaminyl-L-lysyl-D-alanyl-D-alanine | cytosol | 6.3.1.2 | AP009256_1_1164 or AP009256_1_980 | -
glutamine synthetase, putative | ATP + NH3 + Undecaprenyl-diphospho-N-acetylmuramoyl--N-acetylglucosamine-L-ala-D-glu-meso-2-6-diaminopimeloyl-D-ala-D-ala → Phosphate + H+ + ADP + Undecaprenyl-diphospho-N-acetylmuramoyl-(N-acetylglucosamine)-L-alanyl-D-glutaminyl-meso-2,6-diaminopimeloyl-D-alanyl-D-alanine | cytosol | 6.3.1.2 | AP009256_1_1164 or AP009256_1_980 | -
L-Glutamate:NADP+ oxidoreductase (deaminating) | H2O + NADP + L-Glutamate ⇌ H+ + NADPH + 2-Oxoglutarate + NH3 | cytosol | 1.4.1.3, 1.4.1.4 | (AP009256_1_774 and AP009256_1_775) or AP009256_1_8 | -
L-Glutamate:ammonia ligase (ADP-forming) | ATP + L-Glutamate + NH3 → Phosphate + H+ + ADP + L-Glutamine | cytosol | 6.3.1.2 | AP009256_1_1164 or AP009256_1_980 | -
L-Glutamine amidohydrolase | H2O + L-Glutamine → L-Glutamate + NH3 | cytosol | 3.5.1.38, 3.5.1.2 | AP009256_1_1166 or AP009256_1_60 | -

Subsystem: ammonia assimilation cycle III